Core_model_1_0_0_alpha (Subasree514/Flux_Simulations): pentose phosphate pathway (oxidative branch) I
Organism: an organism or community that the file does not name
6 reactions.

reaction | equation | compartment | EC | gene rule | PMID
GLU6PDEHYDROG_RXN_c: GLU6PDEHYDROG-RXN:Glucose-6-phosphate 1-dehydrogenase | GLC-6-P + NADP → H+ + NADPH + D-6-P-GLUCONO-DELTA-LACTONE | cytoplasm | 1.1.1.49 | - | -
6PGLUCONOLACT_RXN_c: 6PGLUCONOLACT-RXN:NIL | H2O + D-6-P-GLUCONO-DELTA-LACTONE → H+ + D-gluconate 6-phosphate | cytoplasm | 3.1.1.31 | - | -
6PGLUCONDEHYDROG_RXN_c: 6PGLUCONDEHYDROG-RXN:Phosphogluconate dehydrogenase (decarboxylating) | D-gluconate 6-phosphate + NADP → RIBULOSE-5P + CARBON-DIOXIDE + NADPH | cytoplasm | 1.1.1.44 | - | -
GLU6PDEHYDROG_RXN_p: GLU6PDEHYDROG-RXN:Glucose-6-phosphate 1-dehydrogenase | NADP + GLC-6-P → H+ + NADPH + D-6-P-GLUCONO-DELTA-LACTONE | plastid | 1.1.1.49 | - | -
6PGLUCONOLACT_RXN_p: 6PGLUCONOLACT-RXN:NIL | H2O + D-6-P-GLUCONO-DELTA-LACTONE → D-gluconate 6-phosphate + H+ | plastid | 3.1.1.31 | - | -
6PGLUCONDEHYDROG_RXN_p: 6PGLUCONDEHYDROG-RXN:Phosphogluconate dehydrogenase (decarboxylating) | NADP + D-gluconate 6-phosphate → RIBULOSE-5P + CARBON-DIOXIDE + NADPH | plastid | 1.1.1.44 | - | -